Metabolic pathways - Lacrimispora sinapis (part 2 of 3)
KEGG pathway lsia01100
Organism: Lacrimispora sinapis (Prokaryotes > Bacteria > Clostridia > Lacrimispora)
The steps and any description are KEGG's general ones. This genome's genes are matched to them by orthology.
Only part of this genome's gene assignments is listed here.

## Pimeloyl-ACP biosynthesis, BioC-BioH pathway, malonyl-ACP => pimeloyl-ACP (module M00572, partly present)
(4) 3-Hydroxyglutaryl-[acp] methyl ester <=> Enoylglutaryl-[acp] methyl ester. 3-Hydroxyglutaryl-[acp] methyl ester <=> Enoylglutaryl-[acp] methyl ester + H2O (R10117, EC 4.2.1.59). Catalysed by 3-hydroxyacyl-[acyl-carrier-protein] dehydratase: fabZ.
(5) Enoylglutaryl-[acp] methyl ester <=> Glutaryl-[acp] methyl ester. Reaction R10118.
(6) Glutaryl-[acp] methyl ester <=> 3-Ketopimeloyl-[acp] methyl ester. Glutaryl-[acp] methyl ester + Malonyl-[acyl-carrier protein] <=> 3-Ketopimeloyl-[acp] methyl ester + CO2 + Acyl-carrier protein (R10119, EC 2.3.1.179). Catalysed by 3-oxoacyl-[acyl-carrier-protein] synthase II: VIG27_11035.
(7) 3-Ketopimeloyl-[acp] methyl ester <=> 3-Hydroxypimeloyl-[acp] methyl ester. 3-Ketopimeloyl-[acp] methyl ester + NADPH + H+ <=> 3-Hydroxypimeloyl-[acp] methyl ester + NADP+ (R10120, EC 1.1.1.100). Catalysed by 3-oxoacyl-[acyl-carrier protein] reductase: fabG, VIG27_06010.
(8) 3-Hydroxypimeloyl-[acp] methyl ester <=> Enoylpimeloyl-[acp] methyl ester. 3-Hydroxypimeloyl-[acp] methyl ester <=> Enoylpimeloyl-[acp] methyl ester + H2O (R10121, EC 4.2.1.59). Catalysed by 3-hydroxyacyl-[acyl-carrier-protein] dehydratase: fabZ.
(9) Enoylpimeloyl-[acp] methyl ester <=> Pimeloyl-[acyl-carrier protein] methyl ester. Reaction R10122.
(10) Pimeloyl-[acyl-carrier protein] methyl ester <=> Pimeloyl-[acyl-carrier protein]. Reaction R09725.

## Shikimate pathway, phosphoenolpyruvate + erythrose-4P => chorismate (module M00022, partly present)
(1) Phosphoenolpyruvate + D-Erythrose 4-phosphate <=> 2-Dehydro-3-deoxy-D-arabino-heptonate 7-phosphate. Phosphoenolpyruvate + D-Erythrose 4-phosphate + H2O <=> 2-Dehydro-3-deoxy-D-arabino-heptonate 7-phosphate + Orthophosphate (R01826, EC 2.5.1.54). Catalysed by 3-deoxy-7-phosphoheptulonate synthase: aroF (VIG27_07230).
(2) 2-Dehydro-3-deoxy-D-arabino-heptonate 7-phosphate <=> 3-Dehydroquinate. 2-Dehydro-3-deoxy-D-arabino-heptonate 7-phosphate <=> 3-Dehydroquinate + Orthophosphate (R03083, EC 4.2.3.4). Catalysed by 3-dehydroquinate synthase: aroB (VIG27_08565).
(3) 3-Dehydroquinate <=> 3-Dehydroshikimate. 3-Dehydroquinate <=> 3-Dehydroshikimate + H2O (R03084, EC 4.2.1.10). Catalysed by 3-dehydroquinate dehydratase II: aroQ (VIG27_09990).
(4) 3-Dehydroshikimate <=> Shikimate. Reaction R02413.
(5) Shikimate <=> Shikimate 3-phosphate. Reaction R02412.
(6) Shikimate 3-phosphate <=> 5-O-(1-Carboxyvinyl)-3-phosphoshikimate. Phosphoenolpyruvate + Shikimate 3-phosphate <=> Orthophosphate + 5-O-(1-Carboxyvinyl)-3-phosphoshikimate (R03460, EC 2.5.1.19). Catalysed by 3-phosphoshikimate 1-carboxyvinyltransferase: aroA (VIG27_07220).
(7) 5-O-(1-Carboxyvinyl)-3-phosphoshikimate <=> Chorismate. 5-O-(1-Carboxyvinyl)-3-phosphoshikimate <=> Chorismate + Orthophosphate (R01714, EC 4.2.3.5). Catalysed by chorismate synthase: aroC (VIG27_15075).

## Thiamine biosynthesis, prokaryotes, AIR (+ DXP/tyrosine) => TMP/TPP (module M00127, partly present)
(1) Sulfur-carrier protein <=> Adenylyl-[sulfur-carrier protein]. Reaction R07459.
(2) Adenylyl-[sulfur-carrier protein] <=> Thiocarboxy-[sulfur-carrier protein]. [Enzyme]-S-sulfanylcysteine + Adenylyl-[sulfur-carrier protein] + Reduced acceptor <=> AMP + Thiocarboxy-[sulfur-carrier protein] + [Enzyme]-cysteine + Acceptor (R07461, EC 2.8.1.4). Catalysed by tRNA uracil 4-sulfurtransferase: thiI (VIG27_13135).
(3) New starting compound: L-Tyrosine <=> Iminoglycine. L-Tyrosine + S-Adenosyl-L-methionine + Reduced acceptor <=> Iminoglycine + 4-Cresol + 5'-Deoxyadenosine + L-Methionine + Acceptor (R10246, EC 4.1.99.19). Catalysed by 2-iminoacetate synthase: hydG (VIG27_10255).
(4) 1-Deoxy-D-xylulose 5-phosphate + Iminoglycine + Thiocarboxy-[sulfur-carrier protein] <=> 2-[(2R,5Z)-2-Carboxy-4-methylthiazol-5(2H)-ylidene]ethyl phosphate. Reaction R10247.
(5) 2-[(2R,5Z)-2-Carboxy-4-methylthiazol-5(2H)-ylidene]ethyl phosphate <=> 2-(2-Carboxy-4-methylthiazol-5-yl)ethyl phosphate. Reaction R09977.
(6) New starting compound: Aminoimidazole ribotide <=> 4-Amino-2-methyl-5-(phosphooxymethyl)pyrimidine. Aminoimidazole ribotide + S-Adenosyl-L-methionine <=> 4-Amino-2-methyl-5-(phosphooxymethyl)pyrimidine + 5'-Deoxyadenosine + L-Methionine + Formate + CO (R03472, EC 4.1.99.17). Catalysed by phosphomethylpyrimidine synthase: thiC (VIG27_14060).
(7) 4-Amino-2-methyl-5-(phosphooxymethyl)pyrimidine <=> 4-Amino-5-hydroxymethyl-2-methylpyrimidine diphosphate. Reaction R04509 (thiD), as in step 3 of module M00899.
(8) 4-Amino-5-hydroxymethyl-2-methylpyrimidine diphosphate + 2-(2-Carboxy-4-methylthiazol-5-yl)ethyl phosphate <=> Thiamin monophosphate. 4-Amino-5-hydroxymethyl-2-methylpyrimidine diphosphate + 2-(2-Carboxy-4-methylthiazol-5-yl)ethyl phosphate <=> Thiamin monophosphate + Diphosphate + CO2 (R10712, EC 2.5.1.3). Catalysed by thiamine-phosphate pyrophosphorylase: thiE.
(9) Thiamin monophosphate <=> Thiamin diphosphate. Reaction R00617.

## UDP-MurNAc biosynthesis, Fru-6P => UDP-MurNAc (module M00995, partly present)
(1) D-Fructose 6-phosphate <=> D-Glucosamine 6-phosphate. L-Glutamine + D-Fructose 6-phosphate <=> L-Glutamate + D-Glucosamine 6-phosphate (R00768, EC 2.6.1.16). Catalysed by glutamine---fructose-6-phosphate transaminase (isomerizing): glmS (VIG27_08585).
(2) D-Glucosamine 6-phosphate <=> alpha-D-Glucosamine 1-phosphate. alpha-D-Glucosamine 1-phosphate <=> D-Glucosamine 6-phosphate (R02060, EC 5.4.2.10). Catalysed by phosphoglucosamine mutase: glmM (VIG27_14965).
(3) alpha-D-Glucosamine 1-phosphate <=> N-Acetyl-alpha-D-glucosamine 1-phosphate. Reaction R05332.
(4) N-Acetyl-alpha-D-glucosamine 1-phosphate <=> UDP-N-acetyl-alpha-D-glucosamine. Reaction R00416.
(5) UDP-N-acetyl-alpha-D-glucosamine <=> UDP-N-acetyl-3-(1-carboxyvinyl)-D-glucosamine. Phosphoenolpyruvate + UDP-N-acetyl-alpha-D-glucosamine <=> UDP-N-acetyl-3-(1-carboxyvinyl)-D-glucosamine + Orthophosphate (R00660, EC 2.5.1.7). Catalysed by UDP-N-acetylglucosamine 1-carboxyvinyltransferase: VIG27_15940.
(6) UDP-N-acetyl-3-(1-carboxyvinyl)-D-glucosamine <=> UDP-N-acetylmuramate. UDP-N-acetylmuramate + NAD+ <=> UDP-N-acetyl-3-(1-carboxyvinyl)-D-glucosamine + NADH + H+ (R03191, EC 1.3.1.98). Catalysed by UDP-N-acetylmuramate dehydrogenase: murB (VIG27_04890). Alternatively: UDP-N-acetylmuramate + NADP+ <=> UDP-N-acetyl-3-(1-carboxyvinyl)-D-glucosamine + NADPH + H+ (R03192, EC 1.3.1.98). Catalysed by UDP-N-acetylmuramate dehydrogenase: murB.

## Guanine ribonucleotide biosynthesis, IMP => GDP,GTP (module M00050, partly present)
(1) IMP <=> Xanthosine 5'-phosphate. IMP + NAD+ + H2O <=> Xanthosine 5'-phosphate + NADH + H+ (R01130, EC 1.1.1.205). Catalysed by IMP dehydrogenase: guaB (VIG27_12540).
(2) Xanthosine 5'-phosphate <=> GMP. ATP + Xanthosine 5'-phosphate + Ammonia <=> AMP + Diphosphate + GMP (R01230, EC 6.3.5.2). Catalysed by GMP synthase (glutamine-hydrolysing): guaA (VIG27_04615). Alternatively: ATP + Xanthosine 5'-phosphate + L-Glutamine + H2O <=> AMP + Diphosphate + GMP + L-Glutamate (R01231, EC 6.3.5.2). Catalysed by GMP synthase (glutamine-hydrolysing): guaA.
(3) GMP <=> GDP. ATP + GMP <=> ADP + GDP (R00332, EC 2.7.4.8). Catalysed by guanylate kinase: gmk (VIG27_08955).
(4) GDP <=> GTP. Reaction R00330.

## CDP-Abe biosynthesis, Glc-1P => CDP-Abe (module M01030, partly present)
(1) D-Glucose 1-phosphate <=> CDP-glucose. CTP + D-Glucose 1-phosphate <=> Diphosphate + CDP-glucose (R00956, EC 2.7.7.33). Catalysed by glucose-1-phosphate cytidylyltransferase: rfbF (VIG27_02225).
(2) CDP-glucose <=> CDP-4-dehydro-6-deoxy-D-glucose. CDP-glucose <=> CDP-4-dehydro-6-deoxy-D-glucose + H2O (R02426, EC 4.2.1.45). Catalysed by CDP-glucose 4,6-dehydratase: rfbG (VIG27_02230).
(3) CDP-4-dehydro-6-deoxy-D-glucose <=> CDP-4-dehydro-3,6-dideoxy-D-glucose. CDP-4-dehydro-3,6-dideoxy-D-glucose + NAD+ + H2O <=> CDP-4-dehydro-6-deoxy-D-glucose + NADH + H+ (R03391, EC 1.17.1.1). Catalysed by CDP-4-dehydro-6-deoxyglucose reductase, E1: rfbH (VIG27_02235). Alternatively: CDP-4-dehydro-3,6-dideoxy-D-glucose + NADP+ + H2O <=> CDP-4-dehydro-6-deoxy-D-glucose + NADPH + H+ (R03392, EC 1.17.1.1). Catalysed by CDP-4-dehydro-6-deoxyglucose reductase, E1: rfbH.
(4) CDP-4-dehydro-3,6-dideoxy-D-glucose <=> CDP-abequose. Reaction R08711.

## Ornithine-ammonia cycle (module M00978, partly present)
(1) Ammonia <=> L-Glutamine. ATP + L-Glutamate + Ammonia <=> ADP + Orthophosphate + L-Glutamine (R00253, EC 6.3.1.2). Catalysed by glutamine synthetase: VIG27_02210, glnA (VIG27_05175).
(2) L-Glutamine <=> Carbamoyl phosphate. 2 ATP + L-Glutamine + HCO3- + H2O <=> 2 ADP + Orthophosphate + L-Glutamate + Carbamoyl phosphate (R00575, EC 6.3.5.5). Catalysed by carbamoyl-phosphate synthase large subunit: carB (VIG27_05230); carbamoyl-phosphate synthase small subunit: VIG27_05225.
(3) Carbamoyl phosphate <=> L-Citrulline. Carbamoyl phosphate + L-Ornithine <=> Orthophosphate + L-Citrulline (R01398, EC 2.1.3.3). Catalysed by ornithine carbamoyltransferase: argF (VIG27_10610).
(4) L-Citrulline <=> N-(L-Arginino)succinate. Reaction R01954.
(5) N-(L-Arginino)succinate <=> L-Arginine. N-(L-Arginino)succinate <=> Fumarate + L-Arginine (R01086, EC 4.3.2.1). Catalysed by argininosuccinate lyase: argH (VIG27_13395).
(6) L-Arginine <=> CO2 + Ammonia. Reaction R13308.

## Isoleucine biosynthesis, pyruvate => 2-oxobutanoate (module M00535, partly present)
(1) Pyruvate <=> (R)-2-Methylmalate. Reaction R07399.
(2) (R)-2-Methylmalate <=> 2-Methylmaleate. (R)-2-Methylmalate <=> 2-Methylmaleate + H2O (R03896, EC 4.2.1.35). Catalysed by 3-isopropylmalate/(R)-2-methylmalate dehydratase large subunit: leuC; 3-isopropylmalate/(R)-2-methylmalate dehydratase small subunit: leuD.
(3) 2-Methylmaleate <=> D-erythro-3-Methylmalate. 2-Methylmaleate + H2O <=> D-erythro-3-Methylmalate (R03898, EC 4.2.1.35). Catalysed by 3-isopropylmalate/(R)-2-methylmalate dehydratase large subunit: leuC; 3-isopropylmalate/(R)-2-methylmalate dehydratase small subunit: leuD.
(4) D-erythro-3-Methylmalate <=> 2-Oxobutanoate. 2-Oxobutanoate + CO2 + NADH + H+ <=> D-erythro-3-Methylmalate + NAD+ (R00994, EC 1.1.1.85). Catalysed by 3-isopropylmalate dehydrogenase: leuB.

## C1-unit interconversion, prokaryotes (module M00140, partly present)
(1) Tetrahydrofolate <=> 5,10-Methylenetetrahydrofolate. 5,10-Methylenetetrahydrofolate + Glycine + H2O <=> Tetrahydrofolate + L-Serine (R00945, EC 2.1.2.1). Catalysed by glycine hydroxymethyltransferase: glyA (VIG27_14185).
(2) 5,10-Methylenetetrahydrofolate <=> 5,10-Methenyltetrahydrofolate. Reaction R01220.
(3) 5,10-Methenyltetrahydrofolate <=> 10-Formyltetrahydrofolate. Reaction R01655.
(4) 10-Formyltetrahydrofolate <=> Tetrahydrofolate. Tetrahydrofolate + Formate + ATP <=> ADP + Orthophosphate + 10-Formyltetrahydrofolate (R00943, EC 6.3.4.3). Catalysed by formate--tetrahydrofolate ligase: VIG27_09175.

## Further reactions
* Acetyl-CoA <=> Malonyl-CoA. ATP + Acetyl-CoA + HCO3- <=> ADP + Orthophosphate + Malonyl-CoA (R00742, EC 6.4.1.2). Catalysed by acetyl-CoA carboxylase, biotin carboxylase subunit: VIG27_00195; acetyl-CoA carboxylase biotin carboxyl carrier protein: accB (VIG27_00185).
* Fumarate <=> (S)-Malate. (S)-Malate <=> Fumarate + H2O (R01082, EC 4.2.1.2). Catalysed by fumarate hydratase subunit beta: VIG27_00050.
* Malonyl-CoA + Acyl-carrier protein <=> Malonyl-[acyl-carrier protein]. Malonyl-CoA + Acyl-carrier protein <=> CoA + Malonyl-[acyl-carrier protein] (R01626, EC 2.3.1.39). Catalysed by [acyl-carrier-protein] S-malonyltransferase: fabD (VIG27_00170).
* Acetaldehyde <=> Acetyl-CoA. Acetaldehyde + CoA + NAD+ <=> Acetyl-CoA + NADH + H+ (R00228, EC 1.2.1.10). Catalysed by acetaldehyde dehydrogenase / alcohol dehydrogenase: adhE (VIG27_17505).
* Acetyl-CoA <=> Pyruvate. 2 Reduced ferredoxin + Acetyl-CoA + CO2 + 2 H+ <=> 2 Oxidized ferredoxin + Pyruvate + CoA (R01196, EC 1.2.7.1). Catalysed by pyruvate-ferredoxin/flavodoxin oxidoreductase: nifJ (VIG27_07315).
* Acetyl-CoA <=> Pyruvate. Pyruvate + CoA + Oxidized flavodoxin <=> Acetyl-CoA + CO2 + Reduced flavodoxin (R10866, EC 1.2.8.1). Catalysed by pyruvate-ferredoxin/flavodoxin oxidoreductase: nifJ.
* Pyruvate <=> Phosphoenolpyruvate. ATP + Pyruvate + Orthophosphate <=> AMP + Phosphoenolpyruvate + Diphosphate (R00206, EC 2.7.9.1). Catalysed by pyruvate, orthophosphate dikinase: ppdK (VIG27_12970).
* Oxaloacetate + Acetyl-CoA <=> Citrate. Citrate + CoA <=> Acetyl-CoA + H2O + Oxaloacetate (R00351, EC 2.3.3.5). Catalysed by 2-methylcitrate synthase: VIG27_09190.
* 2-Oxoglutarate <=> L-Glutamate. L-Glutamate + NADP+ + H2O <=> 2-Oxoglutarate + Ammonia + NADPH + H+ (R00248, EC 1.4.1.4). Catalysed by glutamate dehydrogenase (NADP+): gdhA (VIG27_17470).
* D-Erythrose 4-phosphate + Glycerone phosphate <=> Sedoheptulose 1,7-bisphosphate. Sedoheptulose 1,7-bisphosphate <=> Glycerone phosphate + D-Erythrose 4-phosphate (R01829, EC 4.1.2.13). Catalysed by fructose-bisphosphate aldolase, class II: fba.
* L-Methionine <=> S-Adenosyl-L-methionine. Orthophosphate + Diphosphate + S-Adenosyl-L-methionine <=> ATP + L-Methionine + H2O (R00177, EC 2.5.1.6). Catalysed by S-adenosylmethionine synthetase: metK (VIG27_15930), metK (VIG27_16770).
* S-Adenosylmethioninamine <=> 5'-Methylthioadenosine. S-Adenosylmethioninamine + Putrescine <=> 5'-Methylthioadenosine + Spermidine (R01920, EC 2.5.1.16). Catalysed by spermidine synthase: speE (VIG27_01755).
* 5'-Methylthioadenosine <=> S-Methyl-5-thio-D-ribose 1-phosphate. 5'-Methylthioadenosine + Orthophosphate <=> Adenine + S-Methyl-5-thio-D-ribose 1-phosphate (R01402, EC 2.4.2.28). Catalysed by purine-nucleoside/S-methyl-5'-thioadenosine phosphorylase / adenosine deaminase: pgeF (VIG27_09025).
* Uroporphyrinogen III <=> Precorrin 2. 2 S-Adenosyl-L-methionine + Uroporphyrinogen III <=> 2 S-Adenosyl-L-homocysteine + Precorrin 2 (R03194, EC 2.1.1.107). Catalysed by uroporphyrinogen III methyltransferase / synthase: cobA.
* Cobalt-sirohydrochlorin <=> Cobalt-factor III. Cobalt-sirohydrochlorin + S-Adenosyl-L-methionine <=> Cobalt-factor III + S-Adenosyl-L-homocysteine (R05808, EC 2.1.1.151). Catalysed by precorrin-2/cobalt-factor-2 C20-methyltransferase: cobI (VIG27_10300).
* Cobalt-factor III <=> Cobalt-precorrin 4. S-Adenosyl-L-methionine + Cobalt-factor III + Reduced acceptor <=> S-Adenosyl-L-homocysteine + Cobalt-precorrin 4 + Acceptor (R11580, EC 2.1.1.272). Catalysed by precorrin-3B C17-methyltransferase / cobalt-factor III methyltransferase: cobJ (VIG27_10285).
* Cobalt-precorrin 4 <=> Cobalt-precorrin 5A. Cobalt-precorrin 4 + S-Adenosyl-L-methionine <=> Cobalt-precorrin 5A + S-Adenosyl-L-homocysteine (R05810, EC 2.1.1.271). Catalysed by precorrin-4/cobalt-precorrin-4 C11-methyltransferase: cobM (VIG27_10295).
* Cobalt-precorrin 5B <=> Cobalt-precorrin 6. Cobalt-precorrin 5B + S-Adenosyl-L-methionine <=> Cobalt-precorrin 6 + S-Adenosyl-L-homocysteine (R07773, EC 2.1.1.195). Catalysed by cobalt-precorrin-5B (C1)-methyltransferase: cbiD (VIG27_10305).
* Cobalt-precorrin 6 <=> Cobalt-dihydro-precorrin 6. Cobalt-precorrin 6 + NADH + H+ <=> Cobalt-dihydro-precorrin 6 + NAD+ (R05812, EC 1.3.1.106). Catalysed by precorrin-6A/cobalt-precorrin-6A reductase: cobK (VIG27_10280).
* Isochorismate <=> 2-Succinyl-5-enolpyruvyl-6-hydroxy-3-cyclohexene-1-carboxylate. Isochorismate + 2-Oxoglutarate <=> 2-Succinyl-5-enolpyruvyl-6-hydroxy-3-cyclohexene-1-carboxylate + CO2 (R08165, EC 2.2.1.9). Catalysed by 2-succinyl-5-enolpyruvyl-6-hydroxy-3-cyclohexene-1-carboxylate synthase: VIG27_14630.
* Precorrin 2 <=> Precorrin 3A. S-Adenosyl-L-methionine + Precorrin 2 <=> S-Adenosyl-L-homocysteine + Precorrin 3A + H+ (R03948, EC 2.1.1.130). Catalysed by precorrin-2/cobalt-factor-2 C20-methyltransferase: cobI.
* Precorrin 3B <=> Precorrin 4. S-Adenosyl-L-methionine + Precorrin 3B <=> S-Adenosyl-L-homocysteine + Precorrin 4 (R05180, EC 2.1.1.131). Catalysed by precorrin-3B C17-methyltransferase / cobalt-factor III methyltransferase: cobJ.
* Precorrin 4 <=> Precorrin 5. S-Adenosyl-L-methionine + Precorrin 4 <=> S-Adenosyl-L-homocysteine + Precorrin 5 (R05181, EC 2.1.1.133). Catalysed by precorrin-4/cobalt-precorrin-4 C11-methyltransferase: cobM.
* Precorrin 6X <=> Precorrin 6Y. Precorrin 6Y + NADP+ <=> Precorrin 6X + NADPH + H+ (R05150, EC 1.3.1.54). Catalysed by precorrin-6A/cobalt-precorrin-6A reductase: cobK.
* 2-Phosphoglycolate <=> Glycolate. 2-Phosphoglycolate + H2O <=> Glycolate + Orthophosphate (R01334, EC 3.1.3.18). Catalysed by phosphoglycolate phosphatase: VIG27_10375.
* Guanosine <=> alpha-D-Ribose 1-phosphate. Guanosine + Orthophosphate <=> Guanine + alpha-D-Ribose 1-phosphate (R02147, EC 2.4.2.1). Catalysed by purine-nucleoside/S-methyl-5'-thioadenosine phosphorylase / adenosine deaminase: pgeF.
* GTP <=> 2,5-Diamino-6-(5-phospho-D-ribosylamino)pyrimidin-4(3H)-one. GTP + 4 H2O <=> Formate + 2,5-Diamino-6-(5-phospho-D-ribosylamino)pyrimidin-4(3H)-one + 2 Orthophosphate (R00425, EC 3.5.4.25). Catalysed by 3,4-dihydroxy 2-butanone 4-phosphate synthase / GTP cyclohydrolase II: VIG27_06375.
* 2,5-Diamino-6-(5-phospho-D-ribosylamino)pyrimidin-4(3H)-one <=> 5-Amino-6-(5'-phosphoribosylamino)uracil. 2,5-Diamino-6-(5-phospho-D-ribosylamino)pyrimidin-4(3H)-one + H2O <=> 5-Amino-6-(5'-phosphoribosylamino)uracil + Ammonia (R03459, EC 3.5.4.26). Catalysed by diaminohydroxyphosphoribosylaminopyrimidine deaminase / 5-amino-6-(5-phosphoribosylamino)uracil reductase: ribD (VIG27_06385).
* 5-Amino-6-(5'-phosphoribosylamino)uracil <=> 5-Amino-6-(5'-phospho-D-ribitylamino)uracil. 5-Amino-6-(5'-phospho-D-ribitylamino)uracil + NADP+ <=> 5-Amino-6-(5'-phosphoribosylamino)uracil + NADPH + H+ (R03458, EC 1.1.1.193). Catalysed by diaminohydroxyphosphoribosylaminopyrimidine deaminase / 5-amino-6-(5-phosphoribosylamino)uracil reductase: ribD.
* D-Ribulose 5-phosphate <=> L-3,4-Dihydroxybutan-2-one 4-phosphate. D-Ribulose 5-phosphate <=> L-3,4-Dihydroxybutan-2-one 4-phosphate + Formate (R07281, EC 4.1.99.12). Catalysed by 3,4-dihydroxy 2-butanone 4-phosphate synthase / GTP cyclohydrolase II: VIG27_06375.
* 5-Amino-6-(1-D-ribitylamino)uracil + L-3,4-Dihydroxybutan-2-one 4-phosphate <=> 6,7-Dimethyl-8-(D-ribityl)lumazine. 5-Amino-6-(1-D-ribitylamino)uracil + L-3,4-Dihydroxybutan-2-one 4-phosphate <=> 6,7-Dimethyl-8-(D-ribityl)lumazine + 2 H2O + Orthophosphate (R04457, EC 2.5.1.78). Catalysed by 6,7-dimethyl-8-ribityllumazine synthase: ribE (VIG27_06370).
* D-Xylulose <=> D-Xylulose 5-phosphate. ATP + D-Xylulose <=> ADP + D-Xylulose 5-phosphate (R01639, EC 2.7.1.17). Catalysed by xylulokinase: xylB (VIG27_05590).
* L-Homoserine <=> O-Succinyl-L-homoserine. Succinyl-CoA + L-Homoserine <=> CoA + O-Succinyl-L-homoserine (R01777, EC 2.3.1.46). Catalysed by homoserine O-succinyltransferase/O-acetyltransferase: metA (VIG27_03470).
* Adenosyl cobyrinate hexaamide <=> Adenosyl cobinamide. ATP + Adenosyl cobyrinate hexaamide + (R)-1-Aminopropan-2-ol <=> ADP + Orthophosphate + Adenosyl cobinamide (R07302, EC 6.3.1.10). Catalysed by adenosylcobinamide-phosphate synthase: cbiB (VIG27_10235).
* Adenosyl cobyrinate hexaamide <=> Adenosyl cobinamide phosphate. Adenosyl cobyrinate hexaamide + D-1-Aminopropan-2-ol O-phosphate + ATP <=> Adenosyl cobinamide phosphate + ADP + Orthophosphate (R06529, EC 6.3.1.10). Catalysed by adenosylcobinamide-phosphate synthase: cbiB.
* Adenosine-GDP-cobinamide + alpha-Ribazole <=> Cobamide coenzyme. Cobamide coenzyme + GMP <=> Adenosine-GDP-cobinamide + alpha-Ribazole (R05223, EC 2.7.8.26). Catalysed by adenosylcobinamide-GDP ribazoletransferase: VIG27_10245.
* Nicotinate D-ribonucleotide <=> Deamino-NAD+. ATP + Nicotinate D-ribonucleotide <=> Diphosphate + Deamino-NAD+ (R03005, EC 2.7.7.18). Catalysed by nicotinate-nucleotide adenylyltransferase: nadD (VIG27_08665).
* Oxaloacetate + Propanoyl-CoA <=> 2-Methylcitrate. 2-Methylcitrate + CoA <=> Propanoyl-CoA + Oxaloacetate + H2O (R00931, EC 2.3.3.5). Catalysed by 2-methylcitrate synthase: VIG27_09190.
* D-Fructose 6-phosphate <=> D-Mannose 6-phosphate. D-Mannose 6-phosphate <=> D-Fructose 6-phosphate (R00772, EC 5.3.1.8). Catalysed by mannose-6-phosphate isomerase: VIG27_11790.
* Pyruvate <=> L-Alanine. L-Alanine + 2-Oxoglutarate <=> Pyruvate + L-Glutamate (R00258, EC 2.6.1.2). Catalysed by alanine-synthesizing transaminase: VIG27_11420.
* N-Acetyl-L-glutamate <=> N-Acetyl-L-glutamate 5-phosphate. ATP + N-Acetyl-L-glutamate <=> ADP + N-Acetyl-L-glutamate 5-phosphate (R02649, EC 2.7.2.8). Catalysed by acetylglutamate kinase: argB (VIG27_03755).
* N-Acetyl-L-glutamate 5-phosphate <=> N-Acetyl-L-glutamate 5-semialdehyde. N-Acetyl-L-glutamate 5-semialdehyde + Orthophosphate + NADP+ <=> N-Acetyl-L-glutamate 5-phosphate + NADPH + H+ (R03443, EC 1.2.1.38). Catalysed by N-acetyl-gamma-glutamyl-phosphate reductase: argC (VIG27_03740).
* Indoleglycerol phosphate <=> Indole. Indoleglycerol phosphate <=> Indole + D-Glyceraldehyde 3-phosphate (R02340, EC 4.2.1.20). Catalysed by tryptophan synthase alpha chain: trpA.
* Nitrogen <=> Ammonia. 16 ATP + Nitrogen + 8 Reduced ferredoxin + 8 H+ + 16 H2O <=> 16 Orthophosphate + 16 ADP + 8 Oxidized ferredoxin + 2 Ammonia + Hydrogen (R05185, EC 1.18.6.1). Catalysed by nitrogenase iron protein NifH: nifH (VIG27_03630), nifH (VIG27_10770).
* L-2-Amino-6-oxoheptanedioate <=> meso-2,6-Diaminoheptanedioate. meso-2,6-Diaminoheptanedioate + NADP+ + H2O <=> L-2-Amino-6-oxoheptanedioate + Ammonia + NADPH + H+ (R02755, EC 1.4.1.16). Catalysed by diaminopimelate dehydrogenase: VIG27_00730.
* CO2 <=> CO. CO + H2O + 2 Oxidized ferredoxin <=> CO2 + 2 Reduced ferredoxin + 2 H+ (R07157, EC 1.2.7.4). Catalysed by anaerobic carbon-monoxide dehydrogenase catalytic subunit: cooS (VIG27_16925).
* 5,10-Methylenetetrahydrofolate <=> 5-Methyltetrahydrofolate. 5-Methyltetrahydrofolate + NAD+ <=> 5,10-Methylenetetrahydrofolate + NADH + H+ (R07168, EC 1.5.1.54). Catalysed by methylenetetrahydrofolate reductase (NADH): metF (VIG27_10465).
* 2-Oxo-3-hydroxy-4-phosphobutanoate <=> O-Phospho-4-hydroxy-L-threonine. O-Phospho-4-hydroxy-L-threonine + 2-Oxoglutarate <=> 2-Oxo-3-hydroxy-4-phosphobutanoate + L-Glutamate (R05085, EC 2.6.1.52). Catalysed by phosphoserine aminotransferase: serC (VIG27_02825).
* Adenosine <=> Inosine. Adenosine + H2O <=> Inosine + Ammonia (R01560, EC 3.5.4.4). Catalysed by adenosine deaminase: add (VIG27_13985); purine-nucleoside/S-methyl-5'-thioadenosine phosphorylase / adenosine deaminase: pgeF.
* Inosine <=> Hypoxanthine. Inosine + Orthophosphate <=> Hypoxanthine + alpha-D-Ribose 1-phosphate (R01863, EC 2.4.2.1). Catalysed by purine-nucleoside/S-methyl-5'-thioadenosine phosphorylase / adenosine deaminase: pgeF.
* Thiamin monophosphate <=> Thiamine. Thiamin monophosphate + H2O <=> Thiamine + Orthophosphate (R02135, EC 3.1.3.100). Catalysed by ribosome biogenesis GTPase / thiamine phosphate phosphatase: rsgA (VIG27_09120).
* 2-trans,6-trans-Farnesal <=> Farnesoic acid. 2-trans,6-trans-Farnesal + NAD+ + H2O <=> Farnesoic acid + NADH + H+ (R08146, EC 1.2.1.3). Catalysed by aldehyde dehydrogenase (NAD+): VIG27_16470.
* Uracil <=> 5,6-Dihydrouracil. 5,6-Dihydrouracil + NAD+ <=> Uracil + NADH + H+ (R00977, EC 1.3.1.1). Catalysed by dihydropyrimidine dehydrogenase (NAD+) subunit PreA: preA (VIG27_09545).
* 5,6-Dihydrouracil <=> 3-Ureidopropionate. 5,6-Dihydrouracil + H2O <=> 3-Ureidopropionate (R02269, EC 3.5.2.2). Catalysed by dihydropyrimidinase: hydA (VIG27_09550).
* Thymine <=> (R)-5,6-Dihydrothymine. (R)-5,6-Dihydrothymine + NAD+ <=> Thymine + NADH + H+ (R11026, EC 1.3.1.1). Catalysed by dihydropyrimidine dehydrogenase (NAD+) subunit PreA: preA.
* (R)-5,6-Dihydrothymine <=> (R)-3-Ureidoisobutyrate. (R)-5,6-Dihydrothymine + H2O <=> (R)-3-Ureidoisobutyrate (R03055, EC 3.5.2.2). Catalysed by dihydropyrimidinase: hydA.
* Carbamoyl phosphate <=> N-Carbamoyl-L-aspartate. Carbamoyl phosphate + L-Aspartate <=> Orthophosphate + N-Carbamoyl-L-aspartate (R01397, EC 2.1.3.2). Catalysed by aspartate carbamoyltransferase catalytic subunit: pyrB (VIG27_09365); aspartate carbamoyltransferase regulatory subunit: VIG27_09370.
* Orotate + 5-Phospho-alpha-D-ribose 1-diphosphate <=> Orotidine 5'-phosphate. Orotidine 5'-phosphate + Diphosphate <=> Orotate + 5-Phospho-alpha-D-ribose 1-diphosphate (R01870, EC 2.4.2.10). Catalysed by orotate phosphoribosyltransferase: pyrE (VIG27_06710).
* Orotidine 5'-phosphate <=> UMP. Orotidine 5'-phosphate <=> UMP + CO2 (R00965, EC 4.1.1.23). Catalysed by orotidine-5'-phosphate decarboxylase: pyrF (VIG27_06695).
* 4-Imidazolone-5-propanoate <=> N-Formimino-L-glutamate. 4-Imidazolone-5-propanoate + H2O <=> N-Formimino-L-glutamate (R02288, EC 3.5.2.7). Catalysed by imidazolonepropionase: hutI (VIG27_00465).
* Dethiobiotin <=> Biotin. Dethiobiotin + Sulfur donor + 2 S-Adenosyl-L-methionine + 2 e- + 2 H+ <=> Biotin + 2 L-Methionine + 2 5'-Deoxyadenosine (R01078, EC 2.8.1.6). Catalysed by biotin synthase: bioB (VIG27_12565), hydE (VIG27_15215).
* (S)-Allantoin <=> Allantoate. (S)-Allantoin + H2O <=> Allantoate (R02425, EC 3.5.2.5). Catalysed by allantoinase: allB (VIG27_02740).
* ADP-glucose <=> Amylose. ADP-glucose + Amylose <=> ADP + Amylose (R02421, EC 2.4.1.21). Catalysed by starch synthase: glgA (VIG27_03950).
* Amylose <=> Starch (R02110, EC 2.4.1.18). Catalysed by 1,4-alpha-glucan branching enzyme: glgB (VIG27_00745).
* L-Threonine <=> 2-Oxobutanoate. L-Threonine <=> 2-Oxobutanoate + Ammonia (R00996, EC 4.3.1.19). Catalysed by threonine dehydratase: ilvA (VIG27_08325).
* D-Glucuronate <=> D-Fructuronate (R01482, EC 5.3.1.12). Catalysed by glucuronate isomerase: uxaC (VIG27_07170).
* L-Tyrosine <=> 3-(4-Hydroxyphenyl)pyruvate. L-Tyrosine + 2-Oxoglutarate <=> 3-(4-Hydroxyphenyl)pyruvate + L-Glutamate (R00734, EC 2.6.1.9). Catalysed by histidinol-phosphate aminotransferase: hisC.
* O-Phospho-L-homoserine <=> L-Threonine. O-Phospho-L-homoserine + H2O <=> L-Threonine + Orthophosphate (R01466, EC 4.2.3.1). Catalysed by threonine synthase: thrC (VIG27_02195).
* D-Galacturonate <=> D-Tagaturonate (R01983, EC 5.3.1.12). Catalysed by glucuronate isomerase: uxaC.
* GTP <=> (8S)-3',8-Cyclo-7,8-dihydroguanosine 5'-triphosphate. GTP + S-Adenosyl-L-methionine + Reduced acceptor <=> (8S)-3',8-Cyclo-7,8-dihydroguanosine 5'-triphosphate + 5'-Deoxyadenosine + L-Methionine + Acceptor (R09394, EC 4.1.99.22). Catalysed by GTP 3',8-cyclase: moaA (VIG27_11000).
* (8S)-3',8-Cyclo-7,8-dihydroguanosine 5'-triphosphate <=> Precursor Z. (8S)-3',8-Cyclo-7,8-dihydroguanosine 5'-triphosphate + H2O <=> Precursor Z + Diphosphate (R11372, EC 4.6.1.17). Catalysed by cyclic pyranopterin monophosphate synthase: moaC (VIG27_10970).
* L-Serine <=> Pyruvate. L-Serine <=> Pyruvate + Ammonia (R00220, EC 4.3.1.17, 4.3.1.19). Catalysed by L-serine dehydratase: sdaAB (VIG27_13385), sdaAA (VIG27_13390); threonine dehydratase: ilvA.
* 3-Aminopropanal <=> beta-Alanine. 3-Aminopropanal + NAD+ + H2O <=> beta-Alanine + NADH + H+ (R00904, EC 1.2.1.3). Catalysed by aldehyde dehydrogenase (NAD+): VIG27_16470.
* N6-(1,2-Dicarboxyethyl)-AMP <=> AMP. N6-(1,2-Dicarboxyethyl)-AMP <=> Fumarate + AMP (R01083, EC 4.3.2.2). Catalysed by adenylosuccinate lyase: purB.
* UMP <=> UDP. ATP + UMP <=> ADP + UDP (R00158, EC 2.7.4.22). Catalysed by uridylate kinase: pyrH (VIG27_07975).
* N4-Acetylaminobutanal <=> 4-Acetamidobutanoate. N4-Acetylaminobutanal + NAD+ + H2O <=> 4-Acetamidobutanoate + NADH + H+ (R05050, EC 1.2.1.3). Catalysed by aldehyde dehydrogenase (NAD+): VIG27_16470.
* Sulfate <=> Adenylyl sulfate. ATP + Sulfate <=> Diphosphate + Adenylyl sulfate (R00529, EC 2.7.7.4). Catalysed by sulfate adenylyltransferase subunit 2: cysD (VIG27_05045).
* Sulfite <=> Hydrogen sulfide. Hydrogen sulfide + 3 NADP+ + 3 H2O <=> Sulfite + 3 NADPH + 3 H+ (R00858, EC 1.8.1.2). Catalysed by anaerobic sulfite reductase subunit C: asrC (VIG27_11305); anaerobic sulfite reductase subunit A: asrA (VIG27_11315); anaerobic sulfite reductase subunit B: asrB (VIG27_11310).
* Adenylyl sulfate <=> Sulfite. AMP + Sulfite + FAD <=> Adenylyl sulfate + FADH2 (R08553, EC 1.8.99.2). Catalysed by adenylylsulfate reductase, subunit A: VIG27_05035.
* 2,5-Dioxopentanoate <=> 2-Oxoglutarate. 2,5-Dioxopentanoate + NADP+ + H2O <=> 2-Oxoglutarate + NADPH + H+ (R00264, EC 1.2.1.3). Catalysed by aldehyde dehydrogenase (NAD+): VIG27_16470.
* (S)-1-Pyrroline-5-carboxylate <=> L-Proline. L-Proline + NAD+ <=> (S)-1-Pyrroline-5-carboxylate + NADH + H+ (R01248, EC 1.5.1.2). Catalysed by pyrroline-5-carboxylate reductase: proC.
* D-glycero-alpha-D-manno-Heptose 1-phosphate <=> GDP-D-glycero-alpha-D-manno-heptose. D-glycero-alpha-D-manno-Heptose 1-phosphate + GTP <=> GDP-D-glycero-alpha-D-manno-heptose + Diphosphate (R09772, EC 2.7.7.71). Catalysed by D-glycero-alpha-D-manno-heptose 1-phosphate guanylyltransferase: VIG27_14810.
* 3-Phosphonooxypyruvate <=> O-Phospho-L-serine. O-Phospho-L-serine + 2-Oxoglutarate <=> 3-Phosphonooxypyruvate + L-Glutamate (R04173, EC 2.6.1.52). Catalysed by phosphoserine aminotransferase: serC.
* Chorismate <=> Prephenate (R01715, EC 5.4.99.5). Catalysed by chorismate mutase / prephenate dehydratase: pheA (VIG27_02125).
* Prephenate <=> Phenylpyruvate. Prephenate <=> Phenylpyruvate + H2O + CO2 (R01373, EC 4.2.1.51). Catalysed by chorismate mutase / prephenate dehydratase: pheA.
* Phenylpyruvate <=> L-Phenylalanine. L-Phenylalanine + 2-Oxoglutarate <=> Phenylpyruvate + L-Glutamate (R00694, EC 2.6.1.9). Catalysed by histidinol-phosphate aminotransferase: hisC.
* alpha-D-Glucose 6-phosphate <=> D-Glucose 1-phosphate. D-Glucose 1-phosphate <=> alpha-D-Glucose 6-phosphate (R00959, EC 5.4.2.2). Catalysed by phosphoglucomutase: VIG27_01845.
* Phosphatidate <=> CDP-diacylglycerol. CTP + Phosphatidate <=> Diphosphate + CDP-diacylglycerol (R01799, EC 2.7.7.41). Catalysed by phosphatidate cytidylyltransferase: VIG27_07990.
* Fe-coproporphyrin III <=> Heme. Fe-coproporphyrin III + 2 S-Adenosyl-L-methionine <=> Heme + 2 CO2 + 2 5'-Deoxyadenosine + 2 L-Methionine (R12002, EC 1.3.98.6). Catalysed by AdoMet-dependent heme synthase: nirJ2 (VIG27_06395).
* L-Arogenate <=> L-Phenylalanine. L-Arogenate <=> L-Phenylalanine + H2O + CO2 (R00691, EC 4.2.1.51). Catalysed by chorismate mutase / prephenate dehydratase: pheA.
* Starch <=> D-Glucose 1-phosphate. Starch + Orthophosphate <=> Amylose + D-Glucose 1-phosphate (R02111, EC 2.4.1.1). Catalysed by 4-alpha-glucanotransferase: malQ (VIG27_14995).
* D-Glucose 1-phosphate <=> D-Glucose 6-phosphate (R08639, EC 5.4.2.2). Catalysed by phosphoglucomutase: VIG27_01845.
